Common Pathway For Synthesis of Aromatic Compounds (DAHP synthase to chorismate) in Thermus thermophilus HB8
Subsystem of Thermus_thermophilus_HB8_SEED_model (yw595/SEED), a genome-scale metabolic model of Thermus thermophilus HB8. It holds 7 reactions and 7 genes.

- NADP + Shikimate <-> NADPH + H+ + 3-Dehydroshikimate in the cytosol. Shikimate:NADP+ 5-oxidoreductase (EC 1.1.1.282), encoded by peg.1187.
- H2O + Phosphoenolpyruvate + D-Erythrose4-phosphate -> Phosphate + H+ + DAHP in the cytosol. Phosphoenolpyruvate:D-erythrose-4-phosphate (EC 4.1.2.15), encoded by peg.857.
- DAHP -> Phosphate + H+ + 5-Dehydroquinate in the cytosol. 2-Dehydro-3-deoxy-D-arabino-heptonate 7-phosphate phosphate-lyase (EC 4.2.3.4), encoded by peg.1665.
- 5-Dehydroquinate -> H2O + 3-Dehydroshikimate in the cytosol. 3-Dehydroquinate hydro-lyase (EC 4.2.1.10), encoded by peg.1633.
- ATP + Shikimate <-> ADP + 3-phosphoshikimate in the cytosol. ATP:shikimate 3-phosphotransferase (EC 2.7.1.71), encoded by peg.1664.
- Phosphoenolpyruvate + 3-phosphoshikimate <-> Phosphate + H+ + 5-O--1-Carboxyvinyl-3-phosphoshikimate in the cytosol. Phosphoenolpyruvate:3-phosphoshikimate (EC 2.5.1.19), encoded by peg.522.
- 5-O--1-Carboxyvinyl-3-phosphoshikimate -> Phosphate + H+ + Chorismate in the cytosol. 5-O-(1-Carboxyvinyl)-3-phosphoshikimate phosphate-lyase (EC 4.2.3.5), encoded by peg.1663.